# Metabolic pathways - Syngnathoides biaculeatus (alligator pipefish) (part 5 of 12)
KEGG pathway sbia01100
Organism: Syngnathoides biaculeatus (alligator pipefish) (Eukaryotes > Animals > Fishes > other Teleostei)
The steps and any description are KEGG's general ones. This genome's genes are matched to them by orthology.

Acylglycerol degradation (module M00098, complete in this genome)
(2) 1,2-Diacyl-sn-glycerol <=> 1-Acylglycerol. 1,2-Diacyl-sn-glycerol + H2O <=> 1-Acylglycerol + Fatty acid (R02687, EC 3.1.1.3). Catalysed by bile salt-stimulated lipase: 133490680, 133498910; pancreatic lipase-related protein 1: 133510175; patatin-like phospholipase domain-containing protein 2: pnpla1, 133501849, 133501981, pnpla2; hepatic triacylglycerol lipase: lipca; endothelial lipase: lipg.
(3) 1-Acylglycerol <=> Glycerol. 1-Acylglycerol + H2O <=> Glycerol + Fatty acid (R01351, EC 3.1.1.23). Catalysed by acylglycerol lipase: mgll (133507756); abhydrolase domain-containing protein 16A: abhd16a (133500706).

Propanoyl-CoA metabolism, propanoyl-CoA => succinyl-CoA (module M00741, complete in this genome)
(1) Propanoyl-CoA <=> (S)-Methylmalonyl-CoA. ATP + Propanoyl-CoA + HCO3- <=> ADP + Orthophosphate + (S)-Methylmalonyl-CoA (R01859, EC 6.4.1.3). Catalysed by propionyl-CoA carboxylase alpha subunit: pcca (133509587); propionyl-CoA carboxylase beta subunit: pccb (133513078).
(2) (S)-Methylmalonyl-CoA <=> (R)-Methylmalonyl-CoA. (R)-Methylmalonyl-CoA <=> (S)-Methylmalonyl-CoA (R02765, EC 5.1.99.1). Catalysed by methylmalonyl-CoA/ethylmalonyl-CoA epimerase: mcee (133498541).
(3) (R)-Methylmalonyl-CoA <=> Succinyl-CoA (R00833, EC 5.4.99.2). Catalysed by methylmalonyl-CoA mutase: mmut (133496373).

UDP-Glc biosynthesis, Glc => UDP-Glc (module M00549, complete in this genome)
(1) alpha-D-Glucose <=> alpha-D-Glucose 6-phosphate. Reaction R01786 (133491696, 133497989, hk2, 133506548, gck), as in step 1 of module M00001.
(2) alpha-D-Glucose 6-phosphate <=> D-Glucose 1-phosphate. D-Glucose 1-phosphate <=> alpha-D-Glucose 6-phosphate (R00959, EC 5.4.2.2). Catalysed by phosphoglucomutase: pgm1 (133503856), 133510843; phosphoglucomutase / phosphopentomutase: pgm2 (133506015).
(3) D-Glucose 1-phosphate <=> UDP-glucose. UTP + D-Glucose 1-phosphate <=> Diphosphate + UDP-glucose (R00289, EC 2.7.7.9). Catalysed by UTP--glucose-1-phosphate uridylyltransferase: 133506771, ugp2b (133510279).

Glycosphingolipid biosynthesis, ganglio series, LacCer => GT3 (module M00069, complete in this genome)
(1) Lactosylceramide <=> GM3. CMP-N-acetylneuraminate + Lactosylceramide <=> CMP + GM3 (R05937, EC 2.4.3.9). Catalysed by lactosylceramide alpha-2,3-sialyltransferase (sialyltransferase 9): st3gal5 (133508805).
(2) GM3 <=> GD3. CMP-N-acetylneuraminate + GM3 <=> CMP + GD3 (R05940, EC 2.4.3.8). Catalysed by alpha-N-acetylneuraminate alpha-2,8-sialyltransferase (sialyltransferase 8A): st8sia1 (133493589).
(3) GD3 <=> GT3. CMP-N-acetylneuraminate + GD3 <=> CMP + GT3 (R05947, EC 2.4.3.8). Catalysed by alpha-N-acetyl-neuraminate alpha-2,8-sialyltransferase (sialyltransferase 8E): st8sia5 (133491227); alpha-N-acetylneuraminate alpha-2,8-sialyltransferase (sialyltransferase 8A): st8sia1.

Phosphatidylcholine (PC) biosynthesis, choline => PC (module M00090, complete in this genome)
(1) Choline <=> Choline phosphate. ATP + Choline <=> ADP + Choline phosphate (R01021, EC 2.7.1.32). Catalysed by choline/ethanolamine kinase: chka (133501798), chkb (133502733).
(2) Choline phosphate <=> CDP-choline. CTP + Choline phosphate <=> Diphosphate + CDP-choline (R01890, EC 2.7.7.15). Catalysed by choline-phosphate cytidylyltransferase: 133491890, pcyt1ba (133492567), pcyt1aa (133510507).
(3) CDP-choline <=> Phosphatidylcholine. CDP-choline + 1,2-Diacyl-sn-glycerol <=> CMP + Phosphatidylcholine (R01321, EC 2.7.8.2). Catalysed by diacylglycerol cholinephosphotransferase: chpt1 (133493561), 133493563; choline/ethanolamine phosphotransferase: cept1b (133507151).

Phosphatidylcholine (PC) biosynthesis, PE => PC (module M00091, complete in this genome)
(1) Phosphatidylethanolamine <=> Phosphatidyl-N-methylethanolamine. S-Adenosyl-L-methionine + Phosphatidylethanolamine <=> S-Adenosyl-L-homocysteine + Phosphatidyl-N-methylethanolamine (R02056, EC 2.1.1.17). Catalysed by phosphatidylethanolamine/phosphatidyl-N-methylethanolamine N-methyltransferase: pemt (133495574).
(2) Phosphatidyl-N-methylethanolamine <=> Phosphatidyl-N-dimethylethanolamine. S-Adenosyl-L-methionine + Phosphatidyl-N-methylethanolamine <=> S-Adenosyl-L-homocysteine + Phosphatidyl-N-dimethylethanolamine (R03424, EC 2.1.1.71). Catalysed by phosphatidylethanolamine/phosphatidyl-N-methylethanolamine N-methyltransferase: pemt.
(3) Phosphatidyl-N-dimethylethanolamine <=> Phosphatidylcholine. S-Adenosyl-L-methionine + Phosphatidyl-N-dimethylethanolamine <=> S-Adenosyl-L-homocysteine + Phosphatidylcholine (R01320, EC 2.1.1.71). Catalysed by phosphatidylethanolamine/phosphatidyl-N-methylethanolamine N-methyltransferase: pemt.

Phosphatidylethanolamine (PE) biosynthesis, ethanolamine => PE (module M00092, complete in this genome)
(1) Ethanolamine <=> Ethanolamine phosphate. ATP + Ethanolamine <=> ADP + Ethanolamine phosphate (R01468, EC 2.7.1.82). Catalysed by ethanolamine kinase: etnk1 (133493456), 133501980, etnk2 (133507652); choline/ethanolamine kinase: chka, chkb.
(2) Ethanolamine phosphate <=> CDP-ethanolamine. CTP + Ethanolamine phosphate <=> Diphosphate + CDP-ethanolamine (R02038, EC 2.7.7.14). Catalysed by ethanolamine-phosphate cytidylyltransferase: pcyt2 (133506374), 133514999.
(3) CDP-ethanolamine <=> Phosphatidylethanolamine. CDP-ethanolamine + 1,2-Diacyl-sn-glycerol <=> CMP + Phosphatidylethanolamine (R02057, EC 2.7.8.1). Catalysed by ethanolaminephosphotransferase: selenoi (133496718); choline/ethanolamine phosphotransferase: cept1b.

Glycogen biosynthesis, glucose-1P => glycogen/starch (module M00854, complete in this genome)
(1) D-Glucose 1-phosphate <=> UDP-glucose. Reaction R00289 (133506771, ugp2b), as in step 3 of module M00549.
(2) UDP-glucose <=> Amylose. UDP-glucose + Amylose <=> UDP + Amylose (R00292, EC 2.4.1.11). Catalysed by glycogen synthase: gys2 (133493390), gys1 (133514311); glycogenin: gyg1b (133492998), 133513567.
(3) From the substrate of step 1: D-Glucose 1-phosphate <=> ADP-glucose. Reaction R00948. No gene is listed for this step.
(4) ADP-glucose <=> Amylose. Reaction R02421. No gene is listed for this step.
(5) Amylose <=> Starch (R02110, EC 2.4.1.18). Catalysed by 1,4-alpha-glucan branching enzyme: gbe1b (133504813).

Lipoic acid biosynthesis, animals and bacteria, octanoyl-ACP => dihydrolipoyl-H => dihydrolipoyl-E2 (module M00883, complete in this genome)
(1) Octanoyl-[acp] <=> [Glycine cleavage system H]-N6-octanoyl-L-lysine. Octanoyl-[acp] + Glycine cleavage system H <=> [Glycine cleavage system H]-N6-octanoyl-L-lysine + Acyl-carrier protein (R12428, EC 2.3.1.181). Catalysed by lipoyl(octanoyl) transferase 2: lipt2 (133504556).
(2) [Glycine cleavage system H]-N6-octanoyl-L-lysine <=> Dihydrolipoylprotein. [Glycine cleavage system H]-N6-octanoyl-L-lysine + [Fe-S] cluster scaffold protein carrying a [4Fe-4S]2+ cluster + 2 S-Adenosyl-L-methionine + 2 Reduced [2Fe-2S] ferredoxin + 8 H+ <=> Dihydrolipoylprotein + [Fe-S] cluster scaffold protein + 2 Hydrogen sulfide + 4 Fe2+ + 2 L-Methionine + 2 5'-Deoxyadenosine + 2 Oxidized [2Fe-2S] ferredoxin (R12424, EC 2.8.1.8). Catalysed by lipoyl synthase: lias (133506088).
(3) Dihydrolipoylprotein <=> Enzyme N6-(dihydrolipoyl)lysine. Dihydrolipoylprotein + Lipoyl-carrier protein E2 <=> Glycine cleavage system H + Enzyme N6-(dihydrolipoyl)lysine (R12432, EC 2.3.1.204). Catalysed by lipoyltransferase 1: lipt1 (133510092).

Betaine metabolism, animals, betaine => glycine (module M00974, complete in this genome)
(1) Betaine <=> N,N-Dimethylglycine. Betaine + L-Homocysteine <=> N,N-Dimethylglycine + L-Methionine (R02821, EC 2.1.1.5). Catalysed by betaine-homocysteine S-methyltransferase: 133499786, 133515234.
(2) N,N-Dimethylglycine <=> Sarcosine. N,N-Dimethylglycine + Tetrahydrofolate + Electron-transferring flavoprotein <=> Sarcosine + 5,10-Methylenetetrahydrofolate + Reduced electron-transferring flavoprotein (R01565, EC 1.5.8.4). Catalysed by dimethylglycine dehydrogenase: dmgdh (133515232).
(3) Sarcosine <=> Glycine. Sarcosine + Tetrahydrofolate + Electron-transferring flavoprotein <=> Glycine + 5,10-Methylenetetrahydrofolate + Reduced electron-transferring flavoprotein (R00611, EC 1.5.8.3). Catalysed by sarcosine dehydrogenase: sardh (133490562).

GDP-Man biosynthesis, Man => GDP-Man (module M01015, complete in this genome)
(1) D-Mannose <=> D-Mannose 6-phosphate. ATP + D-Mannose <=> ADP + D-Mannose 6-phosphate (R01326, EC 2.7.1.1). Catalysed by hexokinase: 133491696, 133497989, hk2, 133506548.
(2) D-Mannose 6-phosphate <=> D-Mannose 1-phosphate (R01818, EC 5.4.2.8). Catalysed by phosphomannomutase: pmm2 (133506035), pmm1 (133514520).
(3) D-Mannose 1-phosphate <=> GDP-mannose. GTP + D-Mannose 1-phosphate <=> Diphosphate + GDP-mannose (R00885, EC 2.7.7.13). Catalysed by mannose-1-phosphate guanylyltransferase: gmppb (133507954), gmppaa (133512550).

GABA biosynthesis, eukaryotes, putrescine => GABA (module M00135, complete in this genome)
(1) Putrescine <=> N-Acetylputrescine. Reaction R01156. No gene is listed for this step.
(2) N-Acetylputrescine <=> N4-Acetylaminobutanal. N-Acetylputrescine + H2O + Oxygen <=> N4-Acetylaminobutanal + Ammonia + Hydrogen peroxide (R04025, EC 1.4.3.4). Catalysed by monoamine oxidase: maoa (133502187).
(3) N4-Acetylaminobutanal <=> 4-Acetamidobutanoate. N4-Acetylaminobutanal + NAD+ + H2O <=> 4-Acetamidobutanoate + NADH + H+ (R05050, EC 1.2.1.3). Catalysed by aldehyde dehydrogenase (NAD+): aldh3a2b (133491440), 133501484, 133501485, 133504480, aldh16a1 (133513932); aldehyde dehydrogenase family 9 member A1: aldh9a1a.1 (133503009), aldh9a1b (133510408); aldehyde dehydrogenase family 7 member A1: aldh7a1.
(4) 4-Acetamidobutanoate <=> 4-Aminobutanoate. Reaction R01987. No gene is listed for this step.

Lactosylceramide biosynthesis (module M00066, complete in this genome)
(1) N-Acylsphingosine <=> Glucosylceramide. UDP-glucose + N-Acylsphingosine <=> UDP + Glucosylceramide (R01497, EC 2.4.1.80). Catalysed by ceramide glucosyltransferase: ugcg (133490510).
(2) Glucosylceramide <=> Lactosylceramide. Glucosylceramide + UDP-alpha-D-galactose <=> Lactosylceramide + UDP (R03354, EC 2.4.1.274). Catalysed by beta-1,4-galactosyltransferase 5: b4galt5 (133496309).

Glutathione biosynthesis, glutamate => glutathione (module M00118, complete in this genome)
(1) L-Glutamate <=> gamma-L-Glutamyl-L-cysteine. ATP + L-Glutamate + L-Cysteine <=> ADP + Orthophosphate + gamma-L-Glutamyl-L-cysteine (R00894, EC 6.3.2.2). Catalysed by glutamate---cysteine ligase catalytic subunit: gclc (133509857); glutamate---cysteine ligase regulatory subunit: gclm (133503349).
(2) gamma-L-Glutamyl-L-cysteine <=> Glutathione. ATP + gamma-L-Glutamyl-L-cysteine + Glycine <=> ADP + Orthophosphate + Glutathione (R00497, EC 6.3.2.3). Catalysed by glutathione synthase: gss (133507831).

Cholecalciferol biosynthesis (module M00103, complete in this genome)
(1) 7-Dehydrocholesterol <=> Vitamin D3. 7-Dehydrocholesterol + hn <=> Vitamin D3 (R03311). Non-enzymatic.
(2) Vitamin D3 <=> Calcidiol. Calcidiol + [Oxidized NADPH---hemoprotein reductase] + H2O <=> Vitamin D3 + [Reduced NADPH---hemoprotein reductase] + Oxygen (R03611, EC 1.14.14.24). Catalysed by vitamin D 25-hydroxylase: cyp2r1 (133497901).
(3) Calcidiol <=> Calcitriol. Calcidiol + 2 Reduced adrenal ferredoxin + 2 H+ + Oxygen <=> Calcitriol + Oxidized adrenal ferredoxin + H2O (R03610, EC 1.14.15.18). Catalysed by calcidiol 1-monooxygenase (25-hydroxyvitamin D3 1alpha-hydroxylase): cyp27b1 (133507929).

Sphingosine degradation (module M00100, complete in this genome)
(1) Sphingosine <=> Sphingosine 1-phosphate. Sphingosine + ATP <=> Sphingosine 1-phosphate + ADP (R01926, EC 2.7.1.91). Catalysed by sphingosine kinase: sphk2 (133500835), 133505703, 133514560.
(2) Sphingosine 1-phosphate <=> Ethanolamine phosphate. Sphingosine 1-phosphate <=> Ethanolamine phosphate + Hexadecenal (R06516, EC 4.1.2.27). Catalysed by sphinganine-1-phosphate aldolase: sgpl1 (133509575).

UDP-Gal biosynthesis, Gal => UDP-Gal (module M00554, complete in this genome)
(1) alpha-D-Galactose <=> alpha-D-Galactose 1-phosphate. ATP + alpha-D-Galactose <=> ADP + alpha-D-Galactose 1-phosphate (R01092, EC 2.7.1.6). Catalysed by galactokinase: galk1 (133495491).
(2) alpha-D-Galactose 1-phosphate <=> UDP-alpha-D-galactose. UDP-glucose + alpha-D-Galactose 1-phosphate <=> D-Glucose 1-phosphate + UDP-alpha-D-galactose (R00955, EC 2.7.7.12). Catalysed by UDPglucose--hexose-1-phosphate uridylyltransferase: galt (133490557).

Glycosphingolipid biosynthesis, lacto-series, LacCer => Lc4Cer (module M00070, complete in this genome)
(1) Lactosylceramide <=> Lc3Cer. UDP-N-acetyl-D-glucosamine + Lactosylceramide <=> UDP + Lc3Cer (R05971, EC 2.4.1.206). Catalysed by beta-1,3-N-acetylglucosaminyltransferase 5: b3gnt5b (133510804).
(2) Lc3Cer <=> Lc4Cer. UDP-D-galactose + Lc3Cer <=> UDP + Lc4Cer (R06006, EC 2.4.1.86). Catalysed by beta-1,3-galactosyltransferase 1: 133491093, b3galt1b (133512609); beta-1,3-galactosyltransferase 2: 133505878, 133506626, 133510980.

Glycogen degradation, glycogen => glucose-6P (module M00855, complete in this genome)
(1) Starch <=> D-Glucose 1-phosphate. Starch + Orthophosphate <=> Amylose + D-Glucose 1-phosphate (R02111, EC 2.4.1.1). Catalysed by glycogen phosphorylase: pygma (133492310), pygmb (133494750), pygl (133513096); glycogen debranching enzyme: agla (133510527).
(2) D-Glucose 1-phosphate <=> D-Glucose 6-phosphate (R08639, EC 5.4.2.2). Catalysed by phosphoglucomutase: pgm1, 133510843.

GDP-L-Fuc biosynthesis, GDP-Man => GDP-L-Fuc (module M01016, complete in this genome)
(1) GDP-mannose <=> GDP-4-dehydro-6-deoxy-D-mannose. GDP-mannose <=> GDP-4-dehydro-6-deoxy-D-mannose + H2O (R00888, EC 4.2.1.47). Catalysed by GDPmannose 4,6-dehydratase: gmds (133502990).
(2) GDP-4-dehydro-6-deoxy-D-mannose <=> GDP-L-fucose. GDP-L-fucose + NADP+ <=> GDP-4-dehydro-6-deoxy-D-mannose + NADPH + H+ (R05692, EC 1.1.1.271). Catalysed by GDP-L-fucose synthase: 133503069.

GDP-L-Fuc biosynthesis, L-Fuc => GDP-L-Fuc (module M01001, complete in this genome)
(1) L-Fucose <=> L-Fucose 1-phosphate. ATP + L-Fucose <=> ADP + L-Fucose 1-phosphate (R03161, EC 2.7.1.52). Catalysed by fucokinase: 133511736.
(2) L-Fucose 1-phosphate <=> GDP-L-fucose. GTP + L-Fucose 1-phosphate <=> Diphosphate + GDP-L-fucose (R01951, EC 2.7.7.30). Catalysed by fucose-1-phosphate guanylyltransferase: fpgt (133503108).

Bile acid biosynthesis, cholesterol => cholate/chenodeoxycholate (module M00104, partly present)
(1) Cholesterol <=> 7alpha-Hydroxycholesterol. Cholesterol + Oxygen + [Reduced NADPH---hemoprotein reductase] <=> 7alpha-Hydroxycholesterol + [Oxidized NADPH---hemoprotein reductase] + H2O (R01463, EC 1.14.14.23). Catalysed by cholesterol 7alpha-monooxygenase: cyp7a1 (133510638).
(2) 7alpha-Hydroxycholesterol <=> 7alpha-Hydroxycholest-4-en-3-one. 7alpha-Hydroxycholesterol + NAD+ <=> 7alpha-Hydroxycholest-4-en-3-one + NADH + H+ (R04263, EC 1.1.1.181). Catalysed by cholest-5-ene-3beta,7alpha-diol 3beta-dehydrogenase: hsd3b7 (133515026).
(3) 7alpha-Hydroxycholest-4-en-3-one <=> 4-Cholesten-7alpha,12alpha-diol-3-one. 7alpha-Hydroxycholest-4-en-3-one + [Reduced NADPH---hemoprotein reductase] + Oxygen <=> 4-Cholesten-7alpha,12alpha-diol-3-one + [Oxidized NADPH---hemoprotein reductase] + H2O (R04826, EC 1.14.14.139). Catalysed by sterol 12-alpha-hydroxylase: 133510826.
(4) 4-Cholesten-7alpha,12alpha-diol-3-one <=> 7alpha,12alpha-Dihydroxy-5beta-cholestan-3-one. 7alpha,12alpha-Dihydroxy-5beta-cholestan-3-one + NADP+ <=> 4-Cholesten-7alpha,12alpha-diol-3-one + NADPH + H+ (R04823, EC 1.3.1.3). Catalysed by 3-oxo-5-beta-steroid 4-dehydrogenase: 133493503, 133502247.
(5) 7alpha,12alpha-Dihydroxy-5beta-cholestan-3-one <=> 3alpha,7alpha,12alpha-Trihydroxy-5beta-cholestane. Reaction R04824 or R04825. No gene is listed for this step.
(6) 3alpha,7alpha,12alpha-Trihydroxy-5beta-cholestane <=> 3alpha,7alpha,12alpha,26-Tetrahydroxy-5beta-cholestane. Reaction R04807. No gene is listed for this step.
(7) 3alpha,7alpha,12alpha,26-Tetrahydroxy-5beta-cholestane <=> 3alpha,7alpha,12alpha-Trihydroxy-5beta-cholestan-26-al. Reaction R08759. No gene is listed for this step.
(8) 3alpha,7alpha,12alpha-Trihydroxy-5beta-cholestan-26-al <=> 3alpha,7alpha,12alpha-Trihydroxy-5beta-cholestanoate. Reaction R08761. No gene is listed for this step.
(9) 3alpha,7alpha,12alpha-Trihydroxy-5beta-cholestanoate <=> (25R)-3alpha,7alpha,12alpha-Trihydroxy-5beta-cholestan-26-oyl-CoA. Reaction R08733. No gene is listed for this step.
(10) (25R)-3alpha,7alpha,12alpha-Trihydroxy-5beta-cholestan-26-oyl-CoA <=> (25S)-3alpha,7alpha,12alpha-Trihydroxy-5beta-cholestan-26-oyl-CoA (R08734, EC 5.1.99.4). Catalysed by alpha-methylacyl-CoA racemase: amacr (133490669).
(11) (25S)-3alpha,7alpha,12alpha-Trihydroxy-5beta-cholestan-26-oyl-CoA <=> (24E)-3alpha,7alpha,12alpha-Trihydroxy-5beta-cholest-24-enoyl-CoA. Reaction R08735. No gene is listed for this step.
(12) (24E)-3alpha,7alpha,12alpha-Trihydroxy-5beta-cholest-24-enoyl-CoA <=> (24R,25R)-3alpha,7alpha,12alpha,24-Tetrahydroxy-5beta-cholestanoyl-CoA. (24R,25R)-3alpha,7alpha,12alpha,24-Tetrahydroxy-5beta-cholestanoyl-CoA <=> (24E)-3alpha,7alpha,12alpha-Trihydroxy-5beta-cholest-24-enoyl-CoA + H2O (R04813, EC 4.2.1.107). Catalysed by (3R)-3-hydroxyacyl-CoA dehydrogenase / 3a,7a,12a-trihydroxy-5b-cholest-24-enoyl-CoA hydratase / enoyl-CoA hydratase 2: hsd17b4.
(13) (24R,25R)-3alpha,7alpha,12alpha,24-Tetrahydroxy-5beta-cholestanoyl-CoA <=> 3alpha,7alpha,12alpha-Trihydroxy-5beta-24-oxocholestanoyl-CoA. (24R,25R)-3alpha,7alpha,12alpha,24-Tetrahydroxy-5beta-cholestanoyl-CoA + NAD+ <=> 3alpha,7alpha,12alpha-Trihydroxy-5beta-24-oxocholestanoyl-CoA + NADH + H+ (R04812, EC 1.1.1.-). Catalysed by (3R)-3-hydroxyacyl-CoA dehydrogenase / 3a,7a,12a-trihydroxy-5b-cholest-24-enoyl-CoA hydratase / enoyl-CoA hydratase 2: hsd17b4.
(14) 3alpha,7alpha,12alpha-Trihydroxy-5beta-24-oxocholestanoyl-CoA <=> Choloyl-CoA. Propanoyl-CoA + Choloyl-CoA <=> CoA + 3alpha,7alpha,12alpha-Trihydroxy-5beta-24-oxocholestanoyl-CoA (R03719, EC 2.3.1.176). Catalysed by sterol carrier protein 2: scp2a.
(15) Choloyl-CoA <=> Cholic acid. Choloyl-CoA + H2O <=> Cholic acid + CoA (R07296, EC 3.1.2.27). Catalysed by bile acid-CoA:amino acid N-acyltransferase: 133507447; acyl-CoA thioesterase 8: acot8 (133507500).
(16) From the product of step 2: 7alpha-Hydroxycholest-4-en-3-one <=> 7alpha-Hydroxy-5beta-cholestan-3-one. 7alpha-Hydroxy-5beta-cholestan-3-one + NADP+ <=> 7alpha-Hydroxycholest-4-en-3-one + NADPH + H+ (R04817, EC 1.3.1.3). Catalysed by 3-oxo-5-beta-steroid 4-dehydrogenase: 133493503, 133502247.
(17) 7alpha-Hydroxy-5beta-cholestan-3-one <=> 3alpha,7alpha-Dihydroxy-5beta-cholestane. Reaction R04818 or R04819. No gene is listed for this step.
(18) 3alpha,7alpha-Dihydroxy-5beta-cholestane <=> 3alpha,7alpha,26-Trihydroxy-5beta-cholestane. Reaction R04806. No gene is listed for this step.
(19) 3alpha,7alpha,26-Trihydroxy-5beta-cholestane <=> 3alpha,7alpha-Dihydroxy-5beta-cholestan-26-al. Reaction R08758. No gene is listed for this step.
(20) 3alpha,7alpha-Dihydroxy-5beta-cholestan-26-al <=> 3alpha,7alpha-Dihydroxy-5beta-cholestanate. Reaction R08760. No gene is listed for this step.
(21) 3alpha,7alpha-Dihydroxy-5beta-cholestanate <=> (25R)-3alpha,7alpha-Dihydroxy-5beta-cholestanoyl-CoA. Reaction R08738. No gene is listed for this step.
(22) (25R)-3alpha,7alpha-Dihydroxy-5beta-cholestanoyl-CoA <=> (25S)-3alpha,7alpha-Dihydroxy-5beta-cholestanoyl-CoA (R08739, EC 5.1.99.4). Catalysed by alpha-methylacyl-CoA racemase: amacr.
(23) (25S)-3alpha,7alpha-Dihydroxy-5beta-cholestanoyl-CoA <=> (24E)-3alpha,7alpha-Dihydroxy-5beta-cholest-24-enoyl-CoA. Reaction R08740. No gene is listed for this step.
(24) (24E)-3alpha,7alpha-Dihydroxy-5beta-cholest-24-enoyl-CoA <=> (24R,25R)-3alpha,7alpha,24-Trihydroxy-5beta-cholestanoyl-CoA. (24E)-3alpha,7alpha-Dihydroxy-5beta-cholest-24-enoyl-CoA + H2O <=> (24R,25R)-3alpha,7alpha,24-Trihydroxy-5beta-cholestanoyl-CoA (R04809, EC 4.2.1.107). Catalysed by (3R)-3-hydroxyacyl-CoA dehydrogenase / 3a,7a,12a-trihydroxy-5b-cholest-24-enoyl-CoA hydratase / enoyl-CoA hydratase 2: hsd17b4.
(25) (24R,25R)-3alpha,7alpha,24-Trihydroxy-5beta-cholestanoyl-CoA <=> 3alpha,7alpha-Dihydroxy-5beta-24-oxocholestanoyl-CoA. (24R,25R)-3alpha,7alpha,24-Trihydroxy-5beta-cholestanoyl-CoA + NAD+ <=> 3alpha,7alpha-Dihydroxy-5beta-24-oxocholestanoyl-CoA + NADH + H+ (R04810, EC 1.1.1.-). Catalysed by (3R)-3-hydroxyacyl-CoA dehydrogenase / 3a,7a,12a-trihydroxy-5b-cholest-24-enoyl-CoA hydratase / enoyl-CoA hydratase 2: hsd17b4.
(26) 3alpha,7alpha-Dihydroxy-5beta-24-oxocholestanoyl-CoA <=> Chenodeoxycholoyl-CoA. Propanoyl-CoA + Chenodeoxycholoyl-CoA <=> CoA + 3alpha,7alpha-Dihydroxy-5beta-24-oxocholestanoyl-CoA (R04811, EC 2.3.1.176). Catalysed by sterol carrier protein 2: scp2a.
(27) Chenodeoxycholoyl-CoA <=> Chenodeoxycholate. Chenodeoxycholate + CoA <=> Chenodeoxycholoyl-CoA + H2O (R03974, EC 3.1.2.27). Catalysed by bile acid-CoA:amino acid N-acyltransferase: 133507447; acyl-CoA thioesterase 8: acot8.

Photorespiration (module M00532, partly present)
(1) D-Ribulose 1,5-bisphosphate <=> 2-Phosphoglycolate + 3-Phospho-D-glycerate. Reaction R03140. No gene is listed for this step.
(2) 2-Phosphoglycolate <=> Glycolate. 2-Phosphoglycolate + H2O <=> Glycolate + Orthophosphate (R01334, EC 3.1.3.18). Catalysed by phosphoglycolate phosphatase: pgp (133495420).
(3) Glycolate + Oxygen <=> Glyoxylate + Hydrogen peroxide (R00475, EC 1.1.3.15). Catalysed by (S)-2-hydroxy-acid oxidase: hao2 (133511943), hao1 (133514570).
(4) Hydrogen peroxide => Oxygen. 2 Hydrogen peroxide <=> Oxygen + 2 H2O (R00009, EC 1.11.1.6). Catalysed by catalase: cat (133502550).
(5) From the product of step 3: Glyoxylate + L-Glutamate <=> 2-Oxoglutarate + Glycine. Glycine + 2-Oxoglutarate <=> Glyoxylate + L-Glutamate (R00372, EC 2.6.1.44). Catalysed by alanine-glyoxylate transaminase / (R)-3-amino-2-methylpropionate-pyruvate transaminase: agxt2 (133490798); alanine-glyoxylate transaminase / serine-glyoxylate transaminase / serine-pyruvate transaminase: agxta (133503324), agxtb (133511486).
- Alternative to step 5: Glyoxylate <=> Glycine. L-Alanine + Glyoxylate <=> Pyruvate + Glycine (R00369, EC 2.6.1.44). Catalysed by alanine-glyoxylate transaminase / (R)-3-amino-2-methylpropionate-pyruvate transaminase: agxt2; alanine-glyoxylate transaminase / serine-glyoxylate transaminase / serine-pyruvate transaminase: agxta, agxtb.
(6) Glycine <=> L-Serine. Reaction R00945 (shmt2, 133514953, 133515123), as in step 1 of module M00141.
(7) L-Serine + Glyoxylate <=> Hydroxypyruvate + Glycine (R00588, EC 2.6.1.45). Catalysed by alanine-glyoxylate transaminase / serine-glyoxylate transaminase / serine-pyruvate transaminase: agxta, agxtb.
(8) Hydroxypyruvate <=> D-Glycerate. D-Glycerate + NAD+ <=> Hydroxypyruvate + NADH + H+ (R01388, EC 1.1.1.81). Catalysed by glyoxylate/hydroxypyruvate reductase: grhprb (133506679), grhpra (133508930). Alternatively: D-Glycerate + NADP+ <=> Hydroxypyruvate + NADPH + H+ (R01392, EC 1.1.1.79, 1.1.1.81). Catalysed by glyoxylate/hydroxypyruvate reductase: grhprb, grhpra.
(9) D-Glycerate <=> 3-Phospho-D-glycerate. Reaction R01514. No gene is listed for this step.
(10) From the product of step 7: Glycine <=> Ammonia. Glycine + Tetrahydrofolate + NAD+ <=> 5,10-Methylenetetrahydrofolate + Ammonia + CO2 + NADH + H+ (R01221, EC 1.4.1.27). Catalysed by glycine cleavage system P protein (glycine dehydrogenase): gldc (133499843); dihydrolipoyl dehydrogenase: dldh; glycine cleavage system H protein: gcshb (133498269), 133501752.

Tetrahydrofolate biosynthesis, GTP => THF (module M00126, partly present)
(1) GTP <=> Formamidopyrimidine nucleoside triphosphate. Reaction R00428 (gch2, gch1), as in step 1 of module M00842.
(2) Formamidopyrimidine nucleoside triphosphate <=> 2,5-Diaminopyrimidine nucleoside triphosphate. Reaction R05046 (gch2, gch1), as in step 2 of module M00842.
(3) 2,5-Diaminopyrimidine nucleoside triphosphate <=> 2,5-Diamino-6-(5'-triphosphoryl-3',4'-trihydroxy-2'-oxopentyl)-amino-4-oxopyrimidine. Reaction R05048 (gch2, gch1), as in step 3 of module M00842.
(4) 2,5-Diamino-6-(5'-triphosphoryl-3',4'-trihydroxy-2'-oxopentyl)-amino-4-oxopyrimidine <=> 7,8-Dihydroneopterin 3'-triphosphate. Reaction R04639 (gch2, gch1), as in step 4 of module M00842.
(5) 7,8-Dihydroneopterin 3'-triphosphate <=> Dihydroneopterin phosphate. Reaction R04638. No gene is listed for this step.
(6) Dihydroneopterin phosphate <=> 7,8-Dihydroneopterin. Reaction R04621. No gene is listed for this step.
- Alternative to steps 5-6: 7,8-Dihydroneopterin 3'-triphosphate <=> 7,8-Dihydroneopterin. 7,8-Dihydroneopterin 3'-triphosphate + 3 H2O <=> 7,8-Dihydroneopterin + 3 Orthophosphate (R04620, EC 3.1.3.1). Catalysed by alkaline phosphatase: 133503428, 133503976, alp3 (133504732), alpl (133507283).
(7) 7,8-Dihydroneopterin <=> 6-(Hydroxymethyl)-7,8-dihydropterin. Reaction R03504. No gene is listed for this step.
(8) 6-(Hydroxymethyl)-7,8-dihydropterin <=> 6-Hydroxymethyl-7,8-dihydropterin diphosphate. Reaction R03503. No gene is listed for this step.
(9) From the product of step 7: 6-(Hydroxymethyl)-7,8-dihydropterin <=> Dihydropteroate. Reaction R03066. No gene is listed for this step.
(10) From the product of step 8: 6-Hydroxymethyl-7,8-dihydropterin diphosphate <=> Dihydropteroate. Reaction R03067. No gene is listed for this step.
(11) Dihydropteroate <=> Dihydrofolate. ATP + Dihydropteroate + L-Glutamate <=> ADP + Orthophosphate + Dihydrofolate (R02237, EC 6.3.2.17). Catalysed by folylpolyglutamate synthase: fpgs (133490574).
(12) Dihydrofolate <=> Tetrahydrofolate. Tetrahydrofolate + NAD+ <=> Dihydrofolate + NADH + H+ (R00936, EC 1.5.1.3). Catalysed by dihydrofolate reductase: dhfr (133499601), zgc:153031 (133502202). Alternatively: Tetrahydrofolate + NADP+ <=> Dihydrofolate + NADPH + H+ (R00939, EC 1.5.1.3). Catalysed by dihydrofolate reductase: dhfr, zgc:153031.

GPI-anchor biosynthesis, core oligosaccharide (module M00065, partly present)
(1) 1-Phosphatidyl-D-myo-inositol <=> (GlcNAc)1 (Ino-P)1. UDP-N-acetyl-D-glucosamine + 1-Phosphatidyl-D-myo-inositol <=> UDP + G00143 (R05916, EC 2.4.1.198). Catalysed by phosphatidylinositol N-acetylglucosaminyltransferase subunit A: piga (133512477); phosphatidylinositol N-acetylglucosaminyltransferase subunit H: pigh (133496426); phosphatidylinositol N-acetylglucosaminyltransferase subunit C: pigc (133504114); phosphatidylinositol N-acetylglucosaminyltransferase subunit Q: pigq (133514396); phosphatidylinositol N-acetylglucosaminyltransferase subunit P: pigp (133495610); dolichol phosphate-mannose biosynthesis regulatory protein: dpm2 (133490951); phosphatidylinositol N-acetylglucosaminyltransferase subunit Y: pyurf (133501730).
(2) (GlcNAc)1 (Ino-P)1 <=> (GlcN)1 (Ino-P)1. G00143 + H2O <=> G00144 + Acetate (R05917, EC 3.5.1.89). Catalysed by N-acetylglucosaminylphosphatidylinositol deacetylase: pigl (133491544).
(3) (GlcN)1 (Ino-P)1 <=> (GlcN)1 (Ino(acyl)-P)1. Reaction R05918. No gene is listed for this step.
(4) (GlcN)1 (Ino(acyl)-P)1 <=> (GlcN)1 (Ino(acyl)-P)1 (Man)1. Dolichyl phosphate D-mannose + G00145 <=> Dolichyl phosphate + G00146 (R05919, EC 2.4.1.-). Catalysed by GPI mannosyltransferase 1 subunit M: pigm (133492486); GPI mannosyltransferase 1 subunit X: pigx (133503887).
(5) (GlcN)1 (Ino(acyl)-P)1 (Man)1 <=> (GlcN)1 (Ino(acyl)-P)1 (Man)2. G00146 + Dolichyl phosphate D-mannose <=> G13128 + Dolichyl phosphate (R12350, EC 2.4.1.-). Catalysed by GPI mannosyltransferase 2: pigv (133500270).
(6) (GlcN)1 (Ino(acyl)-P)1 (Man)2 <=> (GlcN)1 (Ino(acyl)-P)1 (Man)2 (EtN)1 (P)1. G13128 + Phosphatidylethanolamine <=> G00148 + 1,2-Diacyl-sn-glycerol (R12351, EC 2.7.-.-). Catalysed by GPI ethanolamine phosphate transferase 1: pign (133492542).
(7) (GlcN)1 (Ino(acyl)-P)1 (Man)2 (EtN)1 (P)1 <=> (GlcN)1 (Ino(acyl)-P)1 (Man)3 (EtN)1 (P)1. Dolichyl phosphate D-mannose + G00148 <=> Dolichyl phosphate + G00149 (R05922, EC 2.4.1.-). Catalysed by GPI mannosyltransferase 3: 133497880, pigb (133497883).
(8) (GlcN)1 (Ino(acyl)-P)1 (Man)3 (EtN)1 (P)1 <=> (GlcN)1 (Ino(acyl)-P)1 (Man)3 (EtN)2 (P)2. Phosphatidylethanolamine + G00149 <=> 1,2-Diacyl-sn-glycerol + G13044 (R08107, EC 2.7.-.-). Catalysed by GPI ethanolamine phosphate transferase 2/3 subunit F: pigf (133495802); GPI ethanolamine phosphate transferase 3 subunit O: pigo (133491209).
(9) (GlcN)1 (Ino(acyl)-P)1 (Man)3 (EtN)2 (P)2 <=> (GlcN)1 (Ino(acyl)-P)1 (Man)3 (EtN)3 (P)3. Phosphatidylethanolamine + G13044 <=> 1,2-Diacyl-sn-glycerol + G13152 (R12702, EC 2.7.-.-). Catalysed by GPI ethanolamine phosphate transferase 2/3 subunit F: pigf; ethanolamine phosphate transferase 2 subunit G: pigg (133508664).

De novo pyrimidine biosynthesis, glutamine (+ PRPP) => UMP (module M00051, partly present)
(1) L-Glutamine <=> Carbamoyl phosphate. 2 ATP + L-Glutamine + HCO3- + H2O <=> 2 ADP + Orthophosphate + L-Glutamate + Carbamoyl phosphate (R00575, EC 6.3.5.5). Catalysed by carbamoyl-phosphate synthase / aspartate carbamoyltransferase / dihydroorotase: cad (133496534).
(2) Carbamoyl phosphate <=> N-Carbamoyl-L-aspartate. Carbamoyl phosphate + L-Aspartate <=> Orthophosphate + N-Carbamoyl-L-aspartate (R01397, EC 2.1.3.2). Catalysed by carbamoyl-phosphate synthase / aspartate carbamoyltransferase / dihydroorotase: cad.
(3) N-Carbamoyl-L-aspartate <=> (S)-Dihydroorotate. (S)-Dihydroorotate + H2O <=> N-Carbamoyl-L-aspartate (R01993, EC 3.5.2.3). Catalysed by carbamoyl-phosphate synthase / aspartate carbamoyltransferase / dihydroorotase: cad.
(4) (S)-Dihydroorotate <=> Orotate. (S)-Dihydroorotate + Quinone <=> Orotate + Hydroquinone (R01868, EC 1.3.5.2). Catalysed by dihydroorotate dehydrogenase: dhodh (133498288).
(5) Orotate + 5-Phospho-alpha-D-ribose 1-diphosphate <=> Orotidine 5'-phosphate. Orotidine 5'-phosphate + Diphosphate <=> Orotate + 5-Phospho-alpha-D-ribose 1-diphosphate (R01870, EC 2.4.2.10). Catalysed by uridine monophosphate synthetase: umps (133512620).
(6) Orotidine 5'-phosphate <=> UMP. Orotidine 5'-phosphate <=> UMP + CO2 (R00965, EC 4.1.1.23). Catalysed by uridine monophosphate synthetase: umps.

Malonate semialdehyde pathway, propanoyl-CoA => acetyl-CoA (module M00013, partly present)
(1) Propanoyl-CoA <=> Propenoyl-CoA. Electron-transferring flavoprotein + Propanoyl-CoA <=> Reduced electron-transferring flavoprotein + Propenoyl-CoA (R04432, EC 1.3.8.1). Catalysed by butyryl-CoA dehydrogenase: acads. Alternatively: Propanoyl-CoA + Oxygen <=> Propenoyl-CoA + Hydrogen peroxide (R12356, EC 1.3.3.6). Catalysed by acyl-CoA oxidase: acox3, acox1.
(2) Propenoyl-CoA <=> 3-Hydroxypropionyl-CoA. 3-Hydroxypropionyl-CoA <=> Propenoyl-CoA + H2O (R03045, EC 4.2.1.17). Catalysed by enoyl-CoA hydratase: echs1; enoyl-CoA hydratase / 3-hydroxyacyl-CoA dehydrogenase / 3,2-trans-enoyl-CoA isomerase: ehhadh; enoyl-CoA hydratase / long-chain 3-hydroxyacyl-CoA dehydrogenase: hadhaa, hadhab.
(3) 3-Hydroxypropionyl-CoA <=> 3-Hydroxypropanoate. 3-Hydroxypropanoate + CoA <=> 3-Hydroxypropionyl-CoA + H2O (R03158, EC 3.1.2.4). Catalysed by 3-hydroxyisobutyryl-CoA hydrolase: hibch (133511971).
(4) 3-Hydroxypropanoate <=> 3-Oxopropanoate. Reaction R01608. No gene is listed for this step.
(5) 3-Oxopropanoate <=> Acetyl-CoA. 3-Oxopropanoate + CoA + NAD+ <=> Acetyl-CoA + CO2 + NADH + H+ (R00705, EC 1.2.1.18, 1.2.1.27). Catalysed by malonate-semialdehyde dehydrogenase (acetylating) / methylmalonate-semialdehyde dehydrogenase: aldh6a1 (133496325). Alternatively: 3-Oxopropanoate + CoA + NADP+ <=> Acetyl-CoA + CO2 + NADPH + H+ (R00706, EC 1.2.1.18). Catalysed by malonate-semialdehyde dehydrogenase (acetylating) / methylmalonate-semialdehyde dehydrogenase: aldh6a1.

Heme biosynthesis, bacteria, glutamyl-tRNA => coproporphyrin III => heme (module M00926, partly present)
(1) L-Glutamyl-tRNA(Glu) <=> (S)-4-Amino-5-oxopentanoate. Reaction R04109. No gene is listed for this step.
(2) (S)-4-Amino-5-oxopentanoate <=> 5-Aminolevulinate. Reaction R02272. No gene is listed for this step.
(3) 5-Aminolevulinate <=> Porphobilinogen. Reaction R00036 (alad), as in step 2 of module M00868.
(4) Porphobilinogen <=> Hydroxymethylbilane. Reaction R00084 (133505328), as in step 3 of module M00868.
(5) Hydroxymethylbilane <=> Uroporphyrinogen III. Reaction R03165 (uros), as in step 4 of module M00868.
(6) Uroporphyrinogen III <=> Coproporphyrinogen III. Reaction R03197 (urod), as in step 5 of module M00868.
(7) Coproporphyrinogen III <=> Coproporphyrin III. Coproporphyrinogen III + 3 Oxygen <=> Coproporphyrin III + 3 Hydrogen peroxide (R04178, EC 1.3.3.15). Catalysed by protoporphyrinogen/coproporphyrinogen III oxidase: ppox.
(8) Coproporphyrin III <=> Fe-coproporphyrin III. Fe-coproporphyrin III + 2 H+ <=> Coproporphyrin III + Fe2+ (R11329, EC 4.99.1.9). Catalysed by protoporphyrin/coproporphyrin ferrochelatase: fech.
(9) Fe-coproporphyrin III <=> Heme. Reaction R11522. No gene is listed for this step.
